Inositol phosphate metabolism in an organism or community that the file does not name
Subsystem of Bacteroides_SEED_model (zimmmermann-kogadeeva-group/GEMsembler), a genome-scale metabolic model of an organism or community that the file does not name. It holds 7 reactions and 5 genes.
The model file names no subsystems; reactions are grouped by the subsystem or pathway that their identifiers have in BiGG, VMH, KEGG or MetaCyc, so a group may be only a fragment of its pathway.

1. 1D myo Inositol 1 phosphate phosphohydrolase (rxn00881_c0), EC 3.1.3.25
   H2O + Inositol 1-phosphate → Phosphate + L-Inositol  (cytosol_0)
   Genes: WP_005830618.1

2. 1-phosphatidyl-1D-myo-inositol-3,4-bisphosphate 4-phosphohydrolase (rxn07230_c0), EC 3.1.3.66
   H2O + 1-Phosphatidyl-1D-myo-inositol 3,4-bisphosphate ⇌ Phosphate + H+ + 1-Phosphatidyl-1D-myo-inositol 3-phosphate  (cytosol_0)
   Genes: WP_005826562.1

3. D-myo-Inositol-3,4-bisphosphate 4-phosphohydrolase (rxn03035_c0), EC 3.1.3.66
   H2O + Inositol 3,4-bisphosphate ⇌ Phosphate + 2 H+ + Inositol 3-phosphate  (cytosol_0)
   Genes: WP_005826562.1

4. myo inositol hexakisphosphate 4 phosphohydrolase (rxn02418_c0), EC 3.1.3.26, 3.1.3.62
   H2O + Phytate ⇌ Phosphate + H+ + Inositol 1,2,3,5,6-pentakisphosphate  (cytosol_0)
   Genes: WP_005825474.1

5. 1D myo Inositol 4 phosphate phosphohydrolase (rxn00882_c0), EC 3.1.3.25
   H2O + Inositol 4-phosphate → Phosphate + L-Inositol  (cytosol_0)
   Genes: WP_005830618.1

6. ATP:1D-myo-inositol-1,4,5-trisphosphate 3-phosphotransferase (rxn02460_c0), EC 2.7.1.127
   ATP + Ins(1,4,5)P3 ⇌ ADP + Inositol 1,3,4,5-tetrakisphosphate  (cytosol_0)
   Genes: WP_005828669.1

7. 3D 3 54 Trihydroxycyclohexane 1 2 dione acylhydrolase decyclizing (rxn12147_c0), EC 3.7.1.-, 3.7.1.22
   H2O + DKDI → H+ + 5-Deoxy glucuronic acid  (cytosol_0)
   Genes: WP_005829394.1